KBase model GCF_000626675.1: Lipopolysaccharide Biosynthesis / Recycling
Organism: Corynebacterium glyciniphilum AJ 3170
10 reactions.
The model file names no subsystems; reactions are grouped by the subsystem or pathway that their identifiers have in BiGG, VMH, KEGG or MetaCyc, so a group may be only a fragment of its pathway.

1. LPS heptose kinase I (LPS core synthesis) (rxn08708_c0)
   ATP + heptosyl-heptosyl-kdo2-lipidA -> ADP + 4 H+ + phospho-heptosyl-heptosyl-kdo2-lipidA  (cytosol)

2. heptosyltransferase III (LPS core synthesis) (rxn08712_c0)
   ADP-L-glycero-D-manno-heptose + phospho-heptosyl-heptosyl-kdo2-lipidA -> ADP + heptosyl-phospho-heptosyl-heptosyl-kdo2-lipidA  (cytosol)

3. LPS heptose kinase II (LPS core synthesis) (rxn08709_c0)
   ATP + heptosyl-phospho-heptosyl-heptosyl-kdo2-lipidA -> ADP + H+ + phospho-heptosyl-phospho-heptosyl-heptosyl-kdo2-lipidA  (cytosol)

4. 3-deoxy-D-manno-octulosonic acid transferase III (LPS core biosynthesis) (rxn08954_c0)
   CMP-KDO + phospho-heptosyl-phospho-heptosyl-heptosyl-kdo2-lipidA -> CMP + H+ + kdo-phospho-heptosyl-phospho-heptosyl-heptosyl-kdo2-lipidA  (cytosol)

5. rhamnosyltransferase I (LPS core biosynthesis) (rxn09225_c0)
   4 H+ + dTDP-rhamnose + kdo-phospho-heptosyl-phospho-heptosyl-heptosyl-kdo2-lipidA -> dTDP + inner core oligosaccharide lipid A  (cytosol)

6. glucosyltransferase I (LPS core synthesis) (rxn08618_c0)
   UDP-glucose + inner core oligosaccharide lipid A -> UDP + 4 H+ + glucosyl-inner core oligosaccharide lipid A  (cytosol)

7. galactosyltransferase I (LPS core synthesis) (rxn08583_c0)
   UDP-glucose + glucosyl-inner core oligosaccharide lipid A -> UDP + galactosyl-glucosyl-inner core oligosaccharide lipid A  (cytosol)

8. glucosyltransferase II (LPS core synthesis) (rxn08619_c0)
   UDP-glucose + galactosyl-glucosyl-inner core oligosaccharide lipid A -> UDP + glucosyl-galactosyl-glucosyl-inner core oligosaccharide lipid A  (cytosol)

9. glucosyltransferase III (LPS core synthesis) (rxn08620_c0)
   UDP-glucose + glucosyl-galactosyl-glucosyl-inner core oligosaccharide lipid A -> UDP + glucosyl-glucosyl-galactosyl-glucosyl-inner core oligosaccharide lipid A  (cytosol)

10. heptosyltransferase IV (LPS core synthesis) (rxn08713_c0)
   ADP-L-glycero-D-manno-heptose + glucosyl-glucosyl-galactosyl-glucosyl-inner core oligosaccharide lipid A -> ADP + core oligosaccharide lipid A  (cytosol)